One subsystem of KBase model GCF_000196015.1, a genome-scale metabolic model of Cupriavidus metallidurans CH34: 3 reactions and 3 genes.
The model file names no subsystems; reactions are grouped by the subsystem or pathway that their identifiers have in BiGG, VMH, KEGG or MetaCyc, so a group may be only a fragment of its pathway.

- 5-Carboxymethyl-2-hydroxymuconate <-> 5-Carboxy-2-oxohept-3-enedioate in the cytosol. 5-Carboxymethyl-2-hydroxymuconate delta2,delta4-2-oxo,delta3-isomerase (EC 5.3.3.10), encoded by RMET_RS24330.
- H+ + 5-Carboxy-2-oxohept-3-enedioate -> CO2 + 2-Hydroxyhepta-2,4-dienedioate in the cytosol. 5-Oxopent-3-ene-1,2,5-tricarboxylate carboxy-lyase (EC 4.1.1.68), encoded by RMET_RS00115.
- 2-Hydroxyhepta-2,4-dienedioate -> 2-Oxohept-3-enedioate in the cytosol. rxn02885 (EC 5.3.2.M1, 5.3.3.-), encoded by RMET_RS00115 and RMET_RS26605.

Subsystem: Tyrosine metabolism